One subsystem of Path2Models BMID000000142525, a genome-scale metabolic model of Listeria monocytogenes ATCC 19117: 13 reactions and 10 genes.
The model assigns no subsystems; reactions are grouped by the KEGG pathway of their KEGG reaction, so a group may be only a fragment of its pathway. Arrows are two-way because the pipeline did not curate directions.

1. UDP-N-acetylmuramoyl-L-alanyl-D-glutamyl-meso-2,6-diaminoheptanedioate:D-alanyl-D-alanine ligase(ADP-forming), EC 6.3.2.10, 6.3.2.15
   H(+) + UDP-N-acetylmuramoyl-L-alanyl-D-glutamyl-6-carboxy-L-lysyl-D-alanyl-D-alanine + ADP + phosphate <=> UDP-N-acetylmuramoyl-L-alanyl-D-gamma-glutamyl-meso-2,6-diaminoheptanedioate(4-) + ATP + D-alanyl-D-alanine  (intracellular)
   Genes: LMOATCC19117_0874

2. D-alanine:D-alanine ligase (ADP-forming), EC 6.3.2.4
   H(+) + D-alanyl-D-alanine + ADP + phosphate <=> 2 D-alanine zwitterion + ATP  (intracellular)
   Genes: LMOATCC19117_0873

3. UDP-N-acetylmuramoyl-L-alanyl-D-glutamyl-L-lysine:alanyl-D-alanine ligase (ADP-forming), EC 6.3.2.10
   H(+) + ADP + UDP-N-acetyl-alpha-D-muramoyl-L-alanyl-gamma-D-glutamyl-L-lysyl-D-alanyl-D-alanine + phosphate <=> ATP + D-alanyl-D-alanine + UDP-N-acetylmuramoyl-L-alanyl-D-gamma-glutamyl-L-lysine(3-)  (intracellular)
   Genes: LMOATCC19117_0874

4. UDP-N-acetylmuramoyl-L-alanyl-D-glutamate:(L)-meso-2,6-diaminoheptanedioate gamma-ligase (ADP-forming), EC 6.3.2.13
   H(+) + UDP-N-acetylmuramoyl-L-alanyl-D-gamma-glutamyl-meso-2,6-diaminoheptanedioate(4-) + ADP + phosphate <=> ATP + meso-2,6-diaminopimelic acid dizwitterion + UDP-N-acetylmuramoyl-L-alanyl-D-glutamate(4-)  (intracellular)
   Genes: LMOATCC19117_2058

5. UDP-N-acetylmuramoyl-L-alanine:D-glutamate ligase(ADP-forming), EC 6.3.2.9
   H(+) + ADP + phosphate + UDP-N-acetylmuramoyl-L-alanyl-D-glutamate(4-) <=> UDP-N-acetylmuramoyl-L-alaninate(3-) + ATP + D-glutamate  (intracellular)
   Genes: LMOATCC19117_2056

6. UDP-N-acetylmuramate:L-alanine ligase (ADP-forming), EC 6.3.2.8
   H(+) + UDP-N-acetylmuramoyl-L-alaninate(3-) + ADP + phosphate <=> ATP + L-alanine zwitterion + UDP-N-acetyl-alpha-D-muramate  (intracellular)
   Genes: LMOATCC19117_1616

7. UDP-N-acetylmuramate:NADP+ oxidoreductase, EC 1.1.1.158
   H(+) + NADH(2-) + UDP-N-acetyl-3-O-(1-carboxylatovinyl)-alpha-D-glucosamine <=> UDP-N-acetyl-alpha-D-muramate + NAD(+)  (intracellular)
   Genes: LMOATCC19117_1429

8. UDP-N-acetylmuramate:NADP+ oxidoreductase, EC 1.1.1.158
   H(+) + UDP-N-acetyl-3-O-(1-carboxylatovinyl)-alpha-D-glucosamine + NADPH <=> NADP(+) + UDP-N-acetyl-alpha-D-muramate  (intracellular)
   Genes: LMOATCC19117_1429

9. UDP-N-acetyl-D-glucosamine:N-acetyl-alpha-D-muramyl(oyl-L-Ala-gamma-D-Glu-L-Lys-D-Ala-D-Ala)-diphosphoundecaprenol 4-beta-N-acetylglucosaminlytransferase, EC 2.4.1.227
   H(+) + undecaprenyldiphosphonato-N-acetyl-(N-acetylglucosaminyl)muramoyl-L-alanyl-gamma-D-glutamyl-L-lysyl-D-alanyl-D-alanine + UDP <=> undecaprenyldiphosphonato-N-acetylmuramoyl-L-alanyl-D-gamma-glutamyl-L-lysyl-D-alanyl-D-alanine + UDP-N-acetyl-alpha-D-glucosamine(2-)  (intracellular)
   Genes: LMOATCC19117_2055

10. UDPMurAc(oyl-L-Ala-D-gamma-Glu-L-Lys-D-Ala-D-Ala):undecaprenyl-phosphate phospho-N-acetylmuramoyl-pentapeptide-transferase, EC 2.7.8.13
   undecaprenyldiphosphonato-N-acetylmuramoyl-L-alanyl-D-gamma-glutamyl-L-lysyl-D-alanyl-D-alanine + UMP(2-) <=> UDP-N-acetyl-alpha-D-muramoyl-L-alanyl-gamma-D-glutamyl-L-lysyl-D-alanyl-D-alanine + ditrans,octacis-undecaprenyl phosphate  (intracellular)
   Genes: LMOATCC19117_2057

11. UDP-N-acetylmuramoyl-L-alanyl-gamma-D-glutamyl-meso-2,6-diaminopimeloyl-D-alanyl-D-alanine:undecaprenyl-phosphate phospho-N-acetylmuramoyl-pentapeptide-transferase, EC 2.7.8.13
   UDP-N-acetylmuramoyl-L-alanyl-D-glutamyl-6-carboxy-L-lysyl-D-alanyl-D-alanine + ditrans,octacis-undecaprenyl phosphate <=> N-acetylmuramoyl-L-alanyl-D-glutamyl-meso-2,6-diaminopimelyl-D-alanyl-D-alanine-diphosphoundecaprenol + UMP(2-)  (intracellular)
   Genes: LMOATCC19117_2057

12. UDP-N-acetyl-D-glucosamine:undecaprenyl-diphospho-N-acetylmuramoyl-L-alanyl-gamma-D-glutamyl-meso-2,6-diaminopimeloyl-D-alanyl-D-alanine 4-beta-N-acetylglucosaminlytransferase, EC 2.4.1.227
   H(+) + N-acetylmuramoyl-L-alanyl-D-glutamyl-meso-2,6-diaminopimelyl-D-alanyl-D-alanine-diphosphoundecaprenyl-N-acetylglucosamine + UDP <=> N-acetylmuramoyl-L-alanyl-D-glutamyl-meso-2,6-diaminopimelyl-D-alanyl-D-alanine-diphosphoundecaprenol + UDP-N-acetyl-alpha-D-glucosamine(2-)  (intracellular)
   Genes: LMOATCC19117_2055

13. Phosphoenolpyruvate:UDP-N-acetyl-D-glucosamine 1-carboxyvinyl-transferase, EC 2.5.1.7
   UDP-N-acetyl-alpha-D-glucosamine(2-) + phosphoenolpyruvate <=> UDP-N-acetyl-3-O-(1-carboxylatovinyl)-alpha-D-glucosamine + phosphate  (intracellular)
   Genes: LMOATCC19117_2536 or LMOATCC19117_2561

Genes: LMOATCC19117_0874, LMOATCC19117_2058, LMOATCC19117_1616, LMOATCC19117_2056, LMOATCC19117_0873, LMOATCC19117_2536, LMOATCC19117_2561, LMOATCC19117_1429, LMOATCC19117_2055, LMOATCC19117_2057

Subsystem: Peptidoglycan biosynthesis